# Biosynthesis of Siderophore Group Nonribosomal Peptides (SMP0378108)

Organism: Bacteroides oleiciplenus YIT 12058
Category: Metabolite Pathway / Metabolic
Propagated by homology from SMP0000783

## Summary
2,3-Dihydroxybenzoate is created from chorismate through isochorismate and 2,3-dihydroxy-2,3-dihydrobenzoate. The biosynthesis of 2,3-dihydroxybenzoate starts from chorismate being converted into isochorismate through isochorismate synthase entC. The N-terminal isochorismate lyase domain of EntB adds hydrogen to the pyruvate group of isochorismate to create 2,3-dihydro-2,3-dihydroxybenzoate. this latter compound to 2,3-dihydroxybenzoate is then converted by the catalyzation of EntA dehydrogenase. This compound then interacts with L-serine and ATP through the enterobactin synthase protein complex resulting in the production of enterobactin. Enterobactin is exported into the periplasmic space through the enterobactin exporter entS. Enterobactin is then exported into the environment through the outer membrane protein TolC. In the environment, enterobactin reacts with iron to produce ferric enterobactin. It is then imported into the periplasmic space through a ferric enterobactin outer membrane transport complex. Ferric enterobactin continues it's journey and enters the cytoplasm via a ferric enterobactin ABC transporter. Once inside the cytoplasm, ferric enterobactin spontaneously releases the iron ion from the enterobactin. Alternatively, it can react with water through an enterochelin esterase resulting in the release of 2,3-dihydroxybenzoylserine, Fe3+, and hydrogen ions.